Flagellar assembly - Psychrobacillus sp. L3
KEGG pathway psyl02040
Organism: Psychrobacillus sp. L3 (Prokaryotes > Bacteria > Bacilli > Psychrobacillus)
Derived from the reference map by orthology, which does not show that the pathway is active here.
Only part of this genome's gene assignments is listed here.
Class: Cellular Processes > Cell motility

[Genes]
rpoD (ACEPXD_11445): RNA polymerase primary sigma factor [K03086]
rpoN (ACEPXD_12255): RNA polymerase sigma-54 factor [K03092]
